One subsystem of 1655.52 (emmamglass/Bacterial_Pathogens_GENRE_Database), a genome-scale metabolic model of Actinomyces naeslundii: 11 reactions and 10 genes.
The model file names no subsystems; reactions are grouped by the subsystem or pathway that their identifiers have in BiGG, VMH, KEGG or MetaCyc, so a group may be only a fragment of its pathway.
The model names genes by KEGG entries, such as ane:AN27039_0189. These are probably homologs, not this organism's own genes.

1. Methylmalonate-Semialdehyde Dehydrogenase (Acylating), EC 1.2.1.27
   (2S)-2-methyl-3-oxopropanoate + NAD + CoA <=> NADH + CO2 + Propionyl-CoA  (cytosol)
   Genes: ane:AN27039_0189 or aos:AXE84_01640

2. Propionyl-Coa Carboxylase, EC 6.4.1.3
   ATP + Propionyl-CoA + H2CO3 => D-methylmalonyl-CoA + ADP + Phosphate + H+  (cytosol)
   Genes: ane:AN27039_2642 or aos:AXE84_10955 or ane:AN27039_2640

3. L-3-Amino-isobutanoate:2-oxoglutarate aminotransferase, EC 2.6.1.22
   L-3-Amino-isobutyrate + 2-Oxoglutarate <=> L-Glutamate + 3-Oxo-2-methylpropanoate  (cytosol)
   Genes: ane:AN27039_0413 or aos:AXE84_02550

4. Valine Transaminase, EC 2.6.1.42, 2.6.1.6
   L-Valine + 2-Oxoglutarate <=> 3-Methyl-2-oxobutanoate + L-Glutamate  (cytosol)
   Genes: ane:AN27039_3223

5. Isoleucine Transaminase, EC 2.6.1.42
   2-Oxoglutarate + L-Isoleucine <=> 3MOP + L-Glutamate  (cytosol)
   Genes: ane:AN27039_3223

6. BRANCHED-CHAINAMINOTRANSFERLEU-RXN, EC 2.6.1.42, 2.6.1.6, 2.6.1.67
   L-Leucine + 2-Oxoglutarate <=> 4MOP + L-Glutamate  (cytosol)
   Genes: ane:AN27039_3223

7. Enoyl-Coa Hydratase, 3-Hydroxyisovaleryl-Coa Forming, EC 4.2.1.17
   Dimethylacryloyl-CoA + H2O <=> 3-Hydroxyisovaleryl-CoA  (cytosol)
   Genes: dex:HWD60_13890

8. Unsaturated Acyl-Coa Hydratase, EC 4.2.1.17
   2-methyl-3-hydroxy-butyryl-CoA <=> Tiglyl-CoA + H2O  (cytosol)
   Genes: dex:HWD60_13890

9. 2-Methylbutanoyl-Coa:(Acceptor) Oxidoreductase, EC 1.3.8.1, 1.3.99.12, 1.3.99.3
   2-Methylbutyryl-CoA + A <=> Tiglyl-CoA + AH2  (cytosol)
   Genes: fnu:FN1424

10. 2-methylpropanoyl-CoA:(acceptor) 2,3-oxidoreductase, EC 1.3.8.1, 1.3.99.-, 1.3.99.12
   Isobutyryl-CoA + A <=> Methacrylyl-CoA + AH2  (cytosol)
   Genes: fnu:FN1424

11. (S)-3-Hydroxyisobutyryl-CoA hydro-lyase, EC 4.2.1.17
   Methacrylyl-CoA + H2O <=> (S)-3-Hydroxyisobutyryl-CoA  (cytosol)
   Genes: dex:HWD60_13890

Genes: ane:AN27039_0189, aos:AXE84_01640, ane:AN27039_0413, aos:AXE84_02550, ane:AN27039_3223, ane:AN27039_2642, aos:AXE84_10955, ane:AN27039_2640, dex:HWD60_13890, fnu:FN1424

Subsystem: Valine, leucine and isoleucine degradation